A KEGG organism pathway
Organism: Staphylococcus nepalensis (Prokaryotes > Bacteria > Bacilli > Staphylococcus)
The steps and any description are KEGG's general ones. This genome's genes are matched to them by orthology.

Reaction sequence 1
1) GTP => 2,5-Diamino-6-(5-phospho-D-ribosylamino)pyrimidin-4(3H)-one. GTP + 4 H2O <=> Formate + 2,5-Diamino-6-(5-phospho-D-ribosylamino)pyrimidin-4(3H)-one + 2 Orthophosphate (R00425, EC 3.5.4.25). Catalysed by 3,4-dihydroxy 2-butanone 4-phosphate synthase / GTP cyclohydrolase II: BJD96_05550.
2) 2,5-Diamino-6-(5-phospho-D-ribosylamino)pyrimidin-4(3H)-one => 5-Amino-6-(5'-phosphoribosylamino)uracil. 2,5-Diamino-6-(5-phospho-D-ribosylamino)pyrimidin-4(3H)-one + H2O <=> 5-Amino-6-(5'-phosphoribosylamino)uracil + Ammonia (R03459, EC 3.5.4.26). Catalysed by diaminohydroxyphosphoribosylaminopyrimidine deaminase / 5-amino-6-(5-phosphoribosylamino)uracil reductase: BJD96_05540.
3) 5-Amino-6-(5'-phosphoribosylamino)uracil => 5-Amino-6-(5'-phospho-D-ribitylamino)uracil. 5-Amino-6-(5'-phospho-D-ribitylamino)uracil + NADP+ <=> 5-Amino-6-(5'-phosphoribosylamino)uracil + NADPH + H+ (R03458, EC 1.1.1.193). Catalysed by diaminohydroxyphosphoribosylaminopyrimidine deaminase / 5-amino-6-(5-phosphoribosylamino)uracil reductase: BJD96_05540.
4) 5-Amino-6-(5'-phospho-D-ribitylamino)uracil => 5-Amino-6-(1-D-ribitylamino)uracil. 5-Amino-6-(5'-phospho-D-ribitylamino)uracil + H2O <=> 5-Amino-6-(1-D-ribitylamino)uracil + Orthophosphate (R07280, EC 3.1.3.104). Catalysed by 5-amino-6-(5-phospho-D-ribitylamino)uracil phosphatase: BJD96_09990.
5) New starting compound: D-Ribulose 5-phosphate => L-3,4-Dihydroxybutan-2-one 4-phosphate. D-Ribulose 5-phosphate <=> L-3,4-Dihydroxybutan-2-one 4-phosphate + Formate (R07281, EC 4.1.99.12). Catalysed by 3,4-dihydroxy 2-butanone 4-phosphate synthase / GTP cyclohydrolase II: BJD96_05550.
6) 5-Amino-6-(1-D-ribitylamino)uracil + L-3,4-Dihydroxybutan-2-one 4-phosphate => 6,7-Dimethyl-8-(D-ribityl)lumazine. 5-Amino-6-(1-D-ribitylamino)uracil + L-3,4-Dihydroxybutan-2-one 4-phosphate <=> 6,7-Dimethyl-8-(D-ribityl)lumazine + 2 H2O + Orthophosphate (R04457, EC 2.5.1.78). Catalysed by 6,7-dimethyl-8-ribityllumazine synthase: BJD96_05555.
7) 6,7-Dimethyl-8-(D-ribityl)lumazine => Riboflavin. 2 6,7-Dimethyl-8-(D-ribityl)lumazine <=> Riboflavin + 5-Amino-6-(1-D-ribitylamino)uracil (R00066, EC 2.5.1.9). Catalysed by riboflavin synthase: BJD96_05545.
8) Riboflavin => FMN. ATP + Riboflavin <=> ADP + FMN (R00549, EC 2.7.1.26). Catalysed by riboflavin kinase / FMN adenylyltransferase: BJD96_08290.
9) FMN => FAD. ATP + FMN <=> Diphosphate + FAD (R00161, EC 2.7.7.2). Catalysed by riboflavin kinase / FMN adenylyltransferase: BJD96_08290.

Reaction sequence 2
1) Chorismate <=> Isochorismate (R01717, EC 5.4.4.2). Catalysed by menaquinone-specific isochorismate synthase: BJD96_09700.
2) Isochorismate => 2-Succinyl-5-enolpyruvyl-6-hydroxy-3-cyclohexene-1-carboxylate. Isochorismate + 2-Oxoglutarate <=> 2-Succinyl-5-enolpyruvyl-6-hydroxy-3-cyclohexene-1-carboxylate + CO2 (R08165, EC 2.2.1.9). Catalysed by 2-succinyl-5-enolpyruvyl-6-hydroxy-3-cyclohexene-1-carboxylate synthase: BJD96_09695.
3) 2-Succinyl-5-enolpyruvyl-6-hydroxy-3-cyclohexene-1-carboxylate => (1R,6R)-6-Hydroxy-2-succinylcyclohexa-2,4-diene-1-carboxylate. 2-Succinyl-5-enolpyruvyl-6-hydroxy-3-cyclohexene-1-carboxylate <=> (1R,6R)-6-Hydroxy-2-succinylcyclohexa-2,4-diene-1-carboxylate + Pyruvate (R08166, EC 4.2.99.20). Catalysed by 2-succinyl-6-hydroxy-2,4-cyclohexadiene-1-carboxylate synthase: BJD96_09690.
4) (1R,6R)-6-Hydroxy-2-succinylcyclohexa-2,4-diene-1-carboxylate => 2-Succinylbenzoate. 2-Succinylbenzoate + H2O <=> (1R,6R)-6-Hydroxy-2-succinylcyclohexa-2,4-diene-1-carboxylate (R04031, EC 4.2.1.113). Catalysed by o-succinylbenzoate synthase: BJD96_05435.
5) 2-Succinylbenzoate => 2-Succinylbenzoyl-CoA. ATP + 2-Succinylbenzoate + CoA <=> AMP + Diphosphate + 2-Succinylbenzoyl-CoA (R04030, EC 6.2.1.26). Catalysed by o-succinylbenzoate---CoA ligase: BJD96_05430.
6) 2-Succinylbenzoyl-CoA => 1,4-Dihydroxy-2-naphthoyl-CoA. 2-Succinylbenzoyl-CoA <=> 1,4-Dihydroxy-2-naphthoyl-CoA + H2O (R07263, EC 4.1.3.36). Catalysed by naphthoate synthase: BJD96_09685.
7) 1,4-Dihydroxy-2-naphthoyl-CoA => 1,4-Dihydroxy-2-naphthoate. 1,4-Dihydroxy-2-naphthoyl-CoA + H2O <=> 1,4-Dihydroxy-2-naphthoate + CoA (R07262, EC 3.1.2.28). Catalysed by 1,4-dihydroxy-2-naphthoyl-CoA hydrolase: BJD96_10140.
8) 1,4-Dihydroxy-2-naphthoate + all-trans-Polyprenyl diphosphate => Demethylmenaquinol. all-trans-Polyprenyl diphosphate + 1,4-Dihydroxy-2-naphthoate <=> Demethylmenaquinol + Diphosphate + CO2 (R10757, EC 2.5.1.74). Catalysed by 1,4-dihydroxy-2-naphthoate polyprenyltransferase: BJD96_09705.
9) Demethylmenaquinol => Menaquinol. Demethylmenaquinol + S-Adenosyl-L-methionine <=> Menaquinol + S-Adenosyl-L-homocysteine (R09736, EC 2.1.1.163). Catalysed by demethylmenaquinone methyltransferase / 2-methoxy-6-polyprenyl-1,4-benzoquinol methylase: BJD96_06945.

Reaction sequence 3
1) L-Glutamyl-tRNA(Glu) => (S)-4-Amino-5-oxopentanoate. L-Glutamyl-tRNA(Glu) + NADPH + H+ <=> (S)-4-Amino-5-oxopentanoate + tRNA(Glu) + NADP+ (R04109, EC 1.2.1.70). Catalysed by glutamyl-tRNA reductase: BJD96_06025.
2) (S)-4-Amino-5-oxopentanoate => 5-Aminolevulinate. 5-Aminolevulinate <=> (S)-4-Amino-5-oxopentanoate (R02272, EC 5.4.3.8). Catalysed by glutamate-1-semialdehyde 2,1-aminomutase: BJD96_05045, BJD96_06050.
3) 5-Aminolevulinate => Porphobilinogen. 2 5-Aminolevulinate <=> Porphobilinogen + 2 H2O (R00036, EC 4.2.1.24). Catalysed by porphobilinogen synthase: BJD96_06045.
4) Porphobilinogen => Hydroxymethylbilane. 4 Porphobilinogen + H2O <=> Hydroxymethylbilane + 4 Ammonia (R00084, EC 2.5.1.61). Catalysed by hydroxymethylbilane synthase: BJD96_06035.
5) Hydroxymethylbilane => Uroporphyrinogen III. Hydroxymethylbilane <=> Uroporphyrinogen III + H2O (R03165, EC 4.2.1.75). Catalysed by uroporphyrinogen-III synthase: BJD96_06040.
6) Uroporphyrinogen III => Coproporphyrinogen III. Uroporphyrinogen III <=> Coproporphyrinogen III + 4 CO2 (R03197, EC 4.1.1.37). Catalysed by uroporphyrinogen decarboxylase: BJD96_05360.
7) Coproporphyrinogen III => Coproporphyrin III. Coproporphyrinogen III + 3 Oxygen <=> Coproporphyrin III + 3 Hydrogen peroxide (R04178, EC 1.3.3.15). Catalysed by protoporphyrinogen/coproporphyrinogen III oxidase: BJD96_05370.
8) Coproporphyrin III => Fe-coproporphyrin III. Fe-coproporphyrin III + 2 H+ <=> Coproporphyrin III + Fe2+ (R11329, EC 4.99.1.9). Catalysed by protoporphyrin/coproporphyrin ferrochelatase: BJD96_05365.
9) Fe-coproporphyrin III => Heme. Fe-coproporphyrin III + 2 Hydrogen peroxide <=> Heme + 2 CO2 + 4 H2O (R11522, EC 1.3.98.5). Catalysed by hydrogen peroxide-dependent heme synthase: BJD96_11945.

Reaction sequence 4
1) L-Glutamyl-tRNA(Glu) => (S)-4-Amino-5-oxopentanoate. Reaction R04109 (BJD96_06025), as in step 1 of reaction sequence 3.
2) (S)-4-Amino-5-oxopentanoate => 5-Aminolevulinate. Reaction R02272 (BJD96_05045, BJD96_06050), as in step 2 of reaction sequence 3.
3) 5-Aminolevulinate => Porphobilinogen. Reaction R00036 (BJD96_06045), as in step 3 of reaction sequence 3.
4) Porphobilinogen => Hydroxymethylbilane. Reaction R00084 (BJD96_06035), as in step 4 of reaction sequence 3.
5) Hydroxymethylbilane => Uroporphyrinogen III. Reaction R03165 (BJD96_06040), as in step 5 of reaction sequence 3.
6) Uroporphyrinogen III => Precorrin 2. 2 S-Adenosyl-L-methionine + Uroporphyrinogen III <=> 2 S-Adenosyl-L-homocysteine + Precorrin 2 (R03194, EC 2.1.1.107). Catalysed by uroporphyrin-III C-methyltransferase: BJD96_02805, BJD96_13515.
7) Precorrin 2 => Sirohydrochlorin. Precorrin 2 + NAD+ <=> Sirohydrochlorin + NADH + H+ (R03947, EC 1.3.1.76). Catalysed by precorrin-2 dehydrogenase: BJD96_02790, BJD96_13505.
8) Sirohydrochlorin => Siroheme. Siroheme + 2 H+ <=> Fe2+ + Sirohydrochlorin (R02864, EC 4.99.1.4). Catalysed by sirohydrochlorin ferrochelatase: BJD96_13510.

Reaction sequence 5 (genes listed for only part of it)
1) GTP => Formamidopyrimidine nucleoside triphosphate. GTP + H2O <=> Formamidopyrimidine nucleoside triphosphate (R00428, EC 3.5.4.16). Catalysed by GTP cyclohydrolase IB: BJD96_12055.
2) Formamidopyrimidine nucleoside triphosphate => 2,5-Diaminopyrimidine nucleoside triphosphate. Formamidopyrimidine nucleoside triphosphate + H2O <=> 2,5-Diaminopyrimidine nucleoside triphosphate + Formate (R05046, EC 3.5.4.16). Catalysed by GTP cyclohydrolase IB: BJD96_12055.
3) 2,5-Diaminopyrimidine nucleoside triphosphate <=> 2,5-Diamino-6-(5'-triphosphoryl-3',4'-trihydroxy-2'-oxopentyl)-amino-4-oxopyrimidine (R05048, EC 3.5.4.16). Catalysed by GTP cyclohydrolase IB: BJD96_12055.
4) 2,5-Diamino-6-(5'-triphosphoryl-3',4'-trihydroxy-2'-oxopentyl)-amino-4-oxopyrimidine => 7,8-Dihydroneopterin 3'-triphosphate. 7,8-Dihydroneopterin 3'-triphosphate + H2O <=> 2,5-Diamino-6-(5'-triphosphoryl-3',4'-trihydroxy-2'-oxopentyl)-amino-4-oxopyrimidine (R04639, EC 3.5.4.16). Catalysed by GTP cyclohydrolase IB: BJD96_12055.
5) 7,8-Dihydroneopterin 3'-triphosphate => Dihydroneopterin phosphate. Reaction R04638. No gene is listed for this step.
6) Dihydroneopterin phosphate => 7,8-Dihydroneopterin. Reaction R04621. No gene is listed for this step.
Alternative to steps 5-6: 7,8-Dihydroneopterin 3'-triphosphate => 7,8-Dihydroneopterin. 7,8-Dihydroneopterin 3'-triphosphate + 3 H2O <=> 7,8-Dihydroneopterin + 3 Orthophosphate (R04620, EC 3.1.3.1). Catalysed by alkaline phosphatase: BJD96_03285.
7) 7,8-Dihydroneopterin => 6-(Hydroxymethyl)-7,8-dihydropterin. 7,8-Dihydroneopterin <=> Glycolaldehyde + 6-(Hydroxymethyl)-7,8-dihydropterin (R03504, EC 4.1.2.25). Catalysed by 7,8-dihydroneopterin aldolase/epimerase/oxygenase: BJD96_12540.
8) 6-(Hydroxymethyl)-7,8-dihydropterin => 6-Hydroxymethyl-7,8-dihydropterin diphosphate. ATP + 6-(Hydroxymethyl)-7,8-dihydropterin <=> AMP + 6-Hydroxymethyl-7,8-dihydropterin diphosphate (R03503, EC 2.7.6.3). Catalysed by 2-amino-4-hydroxy-6-hydroxymethyldihydropteridine diphosphokinase: BJD96_12535.
9) From the product of step 7: 6-(Hydroxymethyl)-7,8-dihydropterin => Dihydropteroate. 6-(Hydroxymethyl)-7,8-dihydropterin + 4-Aminobenzoate <=> Dihydropteroate + H2O (R03066, EC 2.5.1.15). Catalysed by dihydropteroate synthase: BJD96_12545.
10) From the product of step 8: 6-Hydroxymethyl-7,8-dihydropterin diphosphate => Dihydropteroate. 6-Hydroxymethyl-7,8-dihydropterin diphosphate + 4-Aminobenzoate <=> Diphosphate + Dihydropteroate (R03067, EC 2.5.1.15). Catalysed by dihydropteroate synthase: BJD96_12545.
11) Dihydropteroate => Dihydrofolate. ATP + Dihydropteroate + L-Glutamate <=> ADP + Orthophosphate + Dihydrofolate (R02237, EC 6.3.2.12, 6.3.2.17). Catalysed by dihydrofolate synthase / folylpolyglutamate synthase: BJD96_06070.
12) Dihydrofolate <=> Tetrahydrofolate. Tetrahydrofolate + NAD+ <=> Dihydrofolate + NADH + H+ (R00936, EC 1.5.1.3). Catalysed by dihydrofolate reductase: BJD96_07135. Alternatively: Tetrahydrofolate + NADP+ <=> Dihydrofolate + NADPH + H+ (R00939, EC 1.5.1.3). Catalysed by dihydrofolate reductase: BJD96_07135.

Reaction sequence 6
1) UMP <=> UDP. ATP + UMP <=> ADP + UDP (R00158, EC 2.7.4.22). Catalysed by uridylate kinase: BJD96_08370.
2) UDP <=> UTP. ATP + UDP <=> ADP + UTP (R00156, EC 2.7.4.6). Catalysed by nucleoside-diphosphate kinase: BJD96_06955.
3) UTP => CTP. ATP + UTP + Ammonia <=> ADP + Orthophosphate + CTP (R00571, EC 6.3.4.2). Catalysed by CTP synthase: BJD96_04165. Alternatively: ATP + UTP + L-Glutamine + H2O <=> ADP + Orthophosphate + CTP + L-Glutamate (R00573, EC 6.3.4.2). Catalysed by CTP synthase: BJD96_04165.
4) CTP <=> CDP. ATP + CDP <=> ADP + CTP (R00570, EC 2.7.4.6). Catalysed by nucleoside-diphosphate kinase: BJD96_06955.

Reaction sequence 7
1) Pantothenate => D-4'-Phosphopantothenate. ATP + Pantothenate <=> ADP + D-4'-Phosphopantothenate (R03018, EC 2.7.1.33). Catalysed by type II pantothenate kinase: BJD96_04150.
2) D-4'-Phosphopantothenate => (R)-4'-Phosphopantothenoyl-L-cysteine. CTP + D-4'-Phosphopantothenate + L-Cysteine <=> CMP + Diphosphate + (R)-4'-Phosphopantothenoyl-L-cysteine (R04231, EC 6.3.2.5). Catalysed by phosphopantothenoylcysteine decarboxylase / phosphopantothenate---cysteine ligase: BJD96_08985.
3) (R)-4'-Phosphopantothenoyl-L-cysteine => Pantetheine 4'-phosphate. (R)-4'-Phosphopantothenoyl-L-cysteine <=> Pantetheine 4'-phosphate + CO2 (R03269, EC 4.1.1.36). Catalysed by phosphopantothenoylcysteine decarboxylase / phosphopantothenate---cysteine ligase: BJD96_08985.
4) Pantetheine 4'-phosphate => Dephospho-CoA. ATP + Pantetheine 4'-phosphate <=> Diphosphate + Dephospho-CoA (R03035, EC 2.7.7.3). Catalysed by pantetheine-phosphate adenylyltransferase: BJD96_09315.
5) Dephospho-CoA => CoA. ATP + Dephospho-CoA <=> ADP + CoA (R00130, EC 2.7.1.24). Catalysed by dephospho-CoA kinase: BJD96_05950.

Reaction sequence 8
1) GTP => (8S)-3',8-Cyclo-7,8-dihydroguanosine 5'-triphosphate. GTP + S-Adenosyl-L-methionine + Reduced acceptor <=> (8S)-3',8-Cyclo-7,8-dihydroguanosine 5'-triphosphate + 5'-Deoxyadenosine + L-Methionine + Acceptor (R09394, EC 4.1.99.22). Catalysed by GTP 3',8-cyclase: BJD96_03550.
2) (8S)-3',8-Cyclo-7,8-dihydroguanosine 5'-triphosphate => Precursor Z. (8S)-3',8-Cyclo-7,8-dihydroguanosine 5'-triphosphate + H2O <=> Precursor Z + Diphosphate (R11372, EC 4.6.1.17). Catalysed by cyclic pyranopterin monophosphate synthase: BJD96_03520.
3) Precursor Z => Molybdopterin. Precursor Z + 2 Thiocarboxy-[sulfur-carrier protein] <=> Molybdopterin + 2 Sulfur-carrier protein (R09395, EC 2.8.1.12). Catalysed by molybdopterin synthase catalytic subunit: BJD96_03535.
4) Molybdopterin => Adenylated molybdopterin. ATP + Molybdopterin <=> Diphosphate + Adenylated molybdopterin (R09726, EC 2.7.7.75). Catalysed by molybdopterin adenylyltransferase: BJD96_03515.
5) Adenylated molybdopterin => Molybdoenzyme molybdenum cofactor. Adenylated molybdopterin + Molybdate <=> Molybdoenzyme molybdenum cofactor + AMP + H2O (R09735, EC 2.10.1.1). Catalysed by molybdopterin molybdotransferase: BJD96_03525.

Reaction sequence 9
1) IMP => N6-(1,2-Dicarboxyethyl)-AMP. GTP + IMP + L-Aspartate <=> GDP + Orthophosphate + N6-(1,2-Dicarboxyethyl)-AMP (R01135, EC 6.3.4.4). Catalysed by adenylosuccinate synthase: BJD96_00085.
2) N6-(1,2-Dicarboxyethyl)-AMP => AMP. N6-(1,2-Dicarboxyethyl)-AMP <=> Fumarate + AMP (R01083, EC 4.3.2.2). Catalysed by adenylosuccinate lyase: BJD96_04835.
3) AMP => ADP. ATP + AMP <=> 2 ADP (R00127, EC 2.7.4.3). Catalysed by adenylate kinase: BJD96_03745.
4) ADP => ATP. ATP + NDP <=> ADP + Nucleoside triphosphate (R00331, EC 2.7.4.6). Catalysed by nucleoside-diphosphate kinase: BJD96_06955.

Reaction sequence 10
1) Tetrahydrofolate => 5,10-Methylenetetrahydrofolate. 5,10-Methylenetetrahydrofolate + Glycine + H2O <=> Tetrahydrofolate + L-Serine (R00945, EC 2.1.2.1). Catalysed by glycine hydroxymethyltransferase: BJD96_04235.
2) 5,10-Methylenetetrahydrofolate <=> 5,10-Methenyltetrahydrofolate. 5,10-Methylenetetrahydrofolate + NADP+ <=> 5,10-Methenyltetrahydrofolate + NADPH (R01220, EC 1.5.1.5). Catalysed by methylenetetrahydrofolate dehydrogenase (NADP+) / methenyltetrahydrofolate cyclohydrolase: BJD96_09605.
3) 5,10-Methenyltetrahydrofolate <=> 10-Formyltetrahydrofolate. 5,10-Methenyltetrahydrofolate + H2O <=> 10-Formyltetrahydrofolate + H+ (R01655, EC 3.5.4.9). Catalysed by methylenetetrahydrofolate dehydrogenase (NADP+) / methenyltetrahydrofolate cyclohydrolase: BJD96_09605.
4) 10-Formyltetrahydrofolate => Tetrahydrofolate. Tetrahydrofolate + Formate + ATP <=> ADP + Orthophosphate + 10-Formyltetrahydrofolate (R00943, EC 6.3.4.3). Catalysed by formate--tetrahydrofolate ligase: BJD96_05720.

Reaction sequence 11
1) Octanoyl-[acp] => [Glycine cleavage system H]-N6-octanoyl-L-lysine. Octanoyl-[acp] + Glycine cleavage system H <=> [Glycine cleavage system H]-N6-octanoyl-L-lysine + Acyl-carrier protein (R12428, EC 2.3.1.181). Catalysed by lipoyl(octanoyl) transferase: BJD96_06685.
2) [Glycine cleavage system H]-N6-octanoyl-L-lysine => Dihydrolipoylprotein. [Glycine cleavage system H]-N6-octanoyl-L-lysine + [Fe-S] cluster scaffold protein carrying a [4Fe-4S]2+ cluster + 2 S-Adenosyl-L-methionine + 2 Reduced [2Fe-2S] ferredoxin + 8 H+ <=> Dihydrolipoylprotein + [Fe-S] cluster scaffold protein + 2 Hydrogen sulfide + 4 Fe2+ + 2 L-Methionine + 2 5'-Deoxyadenosine + 2 Oxidized [2Fe-2S] ferredoxin (R12424, EC 2.8.1.8). Catalysed by lipoyl synthase: BJD96_10235.
3) Dihydrolipoylprotein => Enzyme N6-(dihydrolipoyl)lysine. Dihydrolipoylprotein + Lipoyl-carrier protein E2 <=> Glycine cleavage system H + Enzyme N6-(dihydrolipoyl)lysine (R12432, EC 2.3.1.204). Catalysed by lipoyl-[GcvH]:protein N-lipoyltransferase: BJD96_11935.

Reaction sequence 12 (genes listed for only part of it)
1) L-Glutamate => L-Glutamyl-tRNA(Glu). tRNA(Glu) + L-Glutamate + ATP <=> L-Glutamyl-tRNA(Glu) + Diphosphate + AMP (R05578, EC 6.1.1.24). Catalysed by nondiscriminating glutamyl-tRNA synthetase: BJD96_12395.
2) L-Glutamyl-tRNA(Glu) => (S)-4-Amino-5-oxopentanoate. Reaction R04109 (BJD96_06025), as in step 1 of reaction sequence 3.
3) (S)-4-Amino-5-oxopentanoate => 5-Aminolevulinate. Reaction R02272 (BJD96_05045, BJD96_06050), as in step 2 of reaction sequence 3.
4) 5-Aminolevulinate => Porphobilinogen. Reaction R00036 (BJD96_06045), as in step 3 of reaction sequence 3.
5) Porphobilinogen => Hydroxymethylbilane. Reaction R00084 (BJD96_06035), as in step 4 of reaction sequence 3.
6) Hydroxymethylbilane => Uroporphyrinogen III. Reaction R03165 (BJD96_06040), as in step 5 of reaction sequence 3.
7) Uroporphyrinogen III => Coproporphyrinogen III. Reaction R03197 (BJD96_05360), as in step 6 of reaction sequence 3.
8) Coproporphyrinogen III => Protoporphyrinogen IX. Reaction R03220 or R06895. No gene is listed for this step.
9) Protoporphyrinogen IX => Protoporphyrin. Protoporphyrinogen IX + 3 Oxygen <=> Protoporphyrin + 3 Hydrogen peroxide (R03222, EC 1.3.3.4). Catalysed by protoporphyrinogen/coproporphyrinogen III oxidase: BJD96_05370.
10) Protoporphyrin => Heme. Protoporphyrin + Fe2+ <=> Heme + 2 H+ (R00310, EC 4.98.1.1). Catalysed by protoporphyrin/coproporphyrin ferrochelatase: BJD96_05365.

Reaction sequence 13 (genes listed for only part of it)
1) Malonyl-[acyl-carrier protein] => Malonyl-[acp] methyl ester. Reaction R09543. No gene is listed for this step.
2) Malonyl-[acp] methyl ester => 3-Ketoglutaryl-[acp] methyl ester. Malonyl-[acp] methyl ester + Malonyl-[acyl-carrier protein] <=> 3-Ketoglutaryl-[acp] methyl ester + CO2 + Acyl-carrier protein (R10115, EC 2.3.1.179). Catalysed by 3-oxoacyl-[acyl-carrier-protein] synthase II: BJD96_09940.
3) 3-Ketoglutaryl-[acp] methyl ester => 3-Hydroxyglutaryl-[acp] methyl ester. 3-Ketoglutaryl-[acp] methyl ester + NADPH + H+ <=> 3-Hydroxyglutaryl-[acp] methyl ester + NADP+ (R10116, EC 1.1.1.100). Catalysed by 3-oxoacyl-[acyl-carrier protein] reductase: BJD96_08250, BJD96_08470, BJD96_08520.
4) 3-Hydroxyglutaryl-[acp] methyl ester => Enoylglutaryl-[acp] methyl ester. 3-Hydroxyglutaryl-[acp] methyl ester <=> Enoylglutaryl-[acp] methyl ester + H2O (R10117, EC 4.2.1.59). Catalysed by 3-hydroxyacyl-[acyl-carrier-protein] dehydratase: BJD96_04305.
5) Enoylglutaryl-[acp] methyl ester => Glutaryl-[acp] methyl ester. Enoylglutaryl-[acp] methyl ester + NADPH + H+ <=> Glutaryl-[acp] methyl ester + NADP+ (R10118, EC 1.3.1.10). Catalysed by enoyl-[acyl-carrier protein] reductase I: BJD96_09830.
6) Glutaryl-[acp] methyl ester => 3-Ketopimeloyl-[acp] methyl ester. Glutaryl-[acp] methyl ester + Malonyl-[acyl-carrier protein] <=> 3-Ketopimeloyl-[acp] methyl ester + CO2 + Acyl-carrier protein (R10119, EC 2.3.1.179). Catalysed by 3-oxoacyl-[acyl-carrier-protein] synthase II: BJD96_09940.
7) 3-Ketopimeloyl-[acp] methyl ester => 3-Hydroxypimeloyl-[acp] methyl ester. 3-Ketopimeloyl-[acp] methyl ester + NADPH + H+ <=> 3-Hydroxypimeloyl-[acp] methyl ester + NADP+ (R10120, EC 1.1.1.100). Catalysed by 3-oxoacyl-[acyl-carrier protein] reductase: BJD96_08250, BJD96_08470, BJD96_08520.
8) 3-Hydroxypimeloyl-[acp] methyl ester => Enoylpimeloyl-[acp] methyl ester. 3-Hydroxypimeloyl-[acp] methyl ester <=> Enoylpimeloyl-[acp] methyl ester + H2O (R10121, EC 4.2.1.59). Catalysed by 3-hydroxyacyl-[acyl-carrier-protein] dehydratase: BJD96_04305.
9) Enoylpimeloyl-[acp] methyl ester => Pimeloyl-[acyl-carrier protein] methyl ester. Enoylpimeloyl-[acp] methyl ester + NADPH + H+ <=> Pimeloyl-[acyl-carrier protein] methyl ester + NADP+ (R10122, EC 1.3.1.10). Catalysed by enoyl-[acyl-carrier protein] reductase I: BJD96_09830.
10) Pimeloyl-[acyl-carrier protein] methyl ester => Pimeloyl-[acyl-carrier protein]. Reaction R09725. No gene is listed for this step.

Reaction sequence 14
1) L-Glutamine => Carbamoyl phosphate. 2 ATP + L-Glutamine + HCO3- + H2O <=> 2 ADP + Orthophosphate + L-Glutamate + Carbamoyl phosphate (R00575, EC 6.3.5.5). Catalysed by carbamoyl-phosphate synthase large subunit: BJD96_09030; carbamoyl-phosphate synthase small subunit: BJD96_09035.
2) Carbamoyl phosphate => N-Carbamoyl-L-aspartate. Carbamoyl phosphate + L-Aspartate <=> Orthophosphate + N-Carbamoyl-L-aspartate (R01397, EC 2.1.3.2). Catalysed by aspartate carbamoyltransferase catalytic subunit: BJD96_09045.
3) N-Carbamoyl-L-aspartate => (S)-Dihydroorotate. (S)-Dihydroorotate + H2O <=> N-Carbamoyl-L-aspartate (R01993, EC 3.5.2.3). Catalysed by dihydroorotase: BJD96_09040.
4) (S)-Dihydroorotate => Orotate. (S)-Dihydroorotate + Fumarate <=> Orotate + Succinate (R01867, EC 1.3.98.1). Catalysed by dihydroorotate dehydrogenase (fumarate): BJD96_01840.
5) Orotate + 5-Phospho-alpha-D-ribose 1-diphosphate => Orotidine 5'-phosphate. Orotidine 5'-phosphate + Diphosphate <=> Orotate + 5-Phospho-alpha-D-ribose 1-diphosphate (R01870, EC 2.4.2.10). Catalysed by orotate phosphoribosyltransferase: BJD96_09020.
6) Orotidine 5'-phosphate => UMP. Orotidine 5'-phosphate <=> UMP + CO2 (R00965, EC 4.1.1.23). Catalysed by orotidine-5'-phosphate decarboxylase: BJD96_09025.

Further reactions
Adenylyl-[sulfur-carrier protein] => Thiocarboxy-[sulfur-carrier protein]. [Enzyme]-S-sulfanylcysteine + Adenylyl-[sulfur-carrier protein] + Reduced acceptor <=> AMP + Thiocarboxy-[sulfur-carrier protein] + [Enzyme]-cysteine + Acceptor (R07461, EC 2.8.1.4). Catalysed by tRNA uracil 4-sulfurtransferase: BJD96_05800.
4-Amino-2-methyl-5-(phosphooxymethyl)pyrimidine => 4-Amino-5-hydroxymethyl-2-methylpyrimidine diphosphate. ATP + 4-Amino-2-methyl-5-(phosphooxymethyl)pyrimidine <=> ADP + 4-Amino-5-hydroxymethyl-2-methylpyrimidine diphosphate (R04509, EC 2.7.4.7). Catalysed by hydroxymethylpyrimidine/phosphomethylpyrimidine kinase: BJD96_04330.
4-Amino-5-hydroxymethyl-2-methylpyrimidine diphosphate + 2-(2-Carboxy-4-methylthiazol-5-yl)ethyl phosphate => Thiamin monophosphate. 4-Amino-5-hydroxymethyl-2-methylpyrimidine diphosphate + 2-(2-Carboxy-4-methylthiazol-5-yl)ethyl phosphate <=> Thiamin monophosphate + Diphosphate + CO2 (R10712, EC 2.5.1.3). Catalysed by thiamine-phosphate pyrophosphorylase: BJD96_04340.
2-Methoxy-6-all-trans-polyprenyl-1,4-benzoquinol => 5-Methoxy-2-methyl-3-(all-trans-polyprenyl)benzene-1,4-diol. S-Adenosyl-L-methionine + 2-Methoxy-6-all-trans-polyprenyl-1,4-benzoquinol <=> S-Adenosyl-L-homocysteine + 5-Methoxy-2-methyl-3-(all-trans-polyprenyl)benzene-1,4-diol (R09737, EC 2.1.1.201). Catalysed by demethylmenaquinone methyltransferase / 2-methoxy-6-polyprenyl-1,4-benzoquinol methylase: BJD96_06945.
Nicotinate D-ribonucleotide => Deamino-NAD+. ATP + Nicotinate D-ribonucleotide <=> Diphosphate + Deamino-NAD+ (R03005, EC 2.7.7.18). Catalysed by nicotinate-nucleotide adenylyltransferase: BJD96_06380.
Deamino-NAD+ => NAD+. ATP + Deamino-NAD+ + Ammonia <=> AMP + Diphosphate + NAD+ (R00189, EC 6.3.1.5). Catalysed by NAD+ synthase: BJD96_04820.
D-Fructose 6-phosphate => D-Mannose 6-phosphate. D-Mannose 6-phosphate <=> D-Fructose 6-phosphate (R00772, EC 5.3.1.8). Catalysed by mannose-6-phosphate isomerase: BJD96_01685, BJD96_04070.
D-Glucose 1-phosphate => UDP-glucose. UTP + D-Glucose 1-phosphate <=> Diphosphate + UDP-glucose (R00289, EC 2.7.7.9). Catalysed by UTP--glucose-1-phosphate uridylyltransferase: BJD96_11380.
beta-D-Glucuronoside => D-Glucuronate. H2O + beta-D-Glucuronoside <=> D-Glucuronate + Alcohol (R01478, EC 3.2.1.31). Catalysed by beta-glucuronidase: BJD96_02420.
2-Dehydropantoate => (R)-Pantoate. (R)-Pantoate + NADP+ <=> 2-Dehydropantoate + NADPH + H+ (R02472, EC 1.1.1.169). Catalysed by 2-dehydropantoate 2-reductase: BJD96_01660.
Thiamin monophosphate => Thiamine. Thiamin monophosphate + H2O <=> Thiamine + Orthophosphate (R02135, EC 3.1.3.1). Catalysed by alkaline phosphatase: BJD96_03285.
Thiamine => Thiamin diphosphate. ATP + Thiamine <=> AMP + Thiamin diphosphate (R00619, EC 2.7.6.2). Catalysed by thiamine pyrophosphokinase: BJD96_08575.
L-Valine <=> 3-Methyl-2-oxobutanoic acid. L-Valine + 2-Oxoglutarate <=> 3-Methyl-2-oxobutanoic acid + L-Glutamate (R01214, EC 2.6.1.42). Catalysed by branched-chain amino acid aminotransferase: BJD96_12110.
3-Aminopropanal => beta-Alanine. 3-Aminopropanal + NAD+ + H2O <=> beta-Alanine + NADH + H+ (R00904, EC 1.2.1.3). Catalysed by aldehyde dehydrogenase (NAD+): BJD96_00475, BJD96_04190, BJD96_07405, BJD96_13970.
[Lipoyl-carrier protein E2]-N6-octanoyl-L-lysine => Enzyme N6-(dihydrolipoyl)lysine. [Lipoyl-carrier protein E2]-N6-octanoyl-L-lysine + [Fe-S] cluster scaffold protein carrying a [4Fe-4S]2+ cluster + 2 S-Adenosyl-L-methionine + 2 Reduced [2Fe-2S] ferredoxin + 8 H+ <=> Enzyme N6-(dihydrolipoyl)lysine + [Fe-S] cluster scaffold protein + 2 Hydrogen sulfide + 4 Fe2+ + 2 L-Methionine + 2 5'-Deoxyadenosine + 2 Oxidized [2Fe-2S] ferredoxin (R12423, EC 2.8.1.8). Catalysed by lipoyl synthase: BJD96_10235.
D-Ribose 5-phosphate + D-Glyceraldehyde 3-phosphate + L-Glutamine => Pyridoxal phosphate. D-Ribose 5-phosphate + D-Glyceraldehyde 3-phosphate + L-Glutamine <=> Pyridoxal phosphate + L-Glutamate + 3 H2O + Orthophosphate (R10089, EC 4.3.3.6). Catalysed by pyridoxal 5'-phosphate synthase pdxS subunit: BJD96_12440; pyridoxal 5'-phosphate synthase pdxT subunit: BJD96_12435.
Chorismate => 4-Amino-4-deoxychorismate. Chorismate + L-Glutamine <=> 4-Amino-4-deoxychorismate + L-Glutamate (R01716, EC 2.6.1.85). Catalysed by para-aminobenzoate synthetase component II: BJD96_11310; para-aminobenzoate synthetase component I: BJD96_11305.
4-Amino-4-deoxychorismate => 4-Aminobenzoate. 4-Amino-4-deoxychorismate <=> 4-Aminobenzoate + Pyruvate (R05553, EC 4.1.3.38). Catalysed by 4-amino-4-deoxychorismate lyase: BJD96_11300.
Heme => Heme O. Heme + H2O + trans,trans-Farnesyl diphosphate <=> Heme O + Diphosphate (R07411, EC 2.5.1.141). Catalysed by heme o synthase: BJD96_09355.
Heme O => Heme A. Heme O + H2O + 2 Acceptor <=> Heme A + 2 Reduced acceptor (R07412, EC 1.17.99.9). Catalysed by heme a synthase: BJD96_09360.
GTP => 7,8-Dihydroneopterin 3'-triphosphate. GTP + H2O <=> 7,8-Dihydroneopterin 3'-triphosphate + Formate (R00424, EC 3.5.4.16). Catalysed by GTP cyclohydrolase IB: BJD96_12055.
7,8-Dihydroneopterin 3'-triphosphate => 6-Pyruvoyltetrahydropterin. 7,8-Dihydroneopterin 3'-triphosphate <=> 6-Pyruvoyltetrahydropterin + Triphosphate (R04286, EC 4.2.3.12). Catalysed by 6-pyruvoyltetrahydropterin/6-carboxytetrahydropterin synthase: BJD96_01900, BJD96_11320.
4-Methyl-5-(2-phosphooxyethyl)thiazole + 4-Amino-5-hydroxymethyl-2-methylpyrimidine diphosphate => Thiamin monophosphate. 4-Amino-5-hydroxymethyl-2-methylpyrimidine diphosphate + 4-Methyl-5-(2-phosphooxyethyl)thiazole <=> Diphosphate + Thiamin monophosphate (R03223, EC 2.5.1.3). Catalysed by thiamine-phosphate pyrophosphorylase: BJD96_04340.
NAD+ => NADP+. ATP + NAD+ <=> ADP + NADP+ (R00104, EC 2.7.1.23). Catalysed by NAD+ kinase: BJD96_09850.
Dihydrofolate <=> Folate. Dihydrofolate + NAD+ <=> Folate + NADH + H+ (R02235, EC 1.5.1.3). Catalysed by dihydrofolate reductase: BJD96_07135.
Folate => Tetrahydrofolate. Tetrahydrofolate + 2 NAD+ <=> Folate + 2 NADH + 2 H+ (R00937, EC 1.5.1.3). Catalysed by dihydrofolate reductase: BJD96_07135.
Tetrahydrofolate <=> THF-L-glutamate. ATP + Tetrahydrofolate + L-Glutamate <=> ADP + Orthophosphate + THF-L-glutamate (R00942, EC 6.3.2.17). Catalysed by dihydrofolate synthase / folylpolyglutamate synthase: BJD96_06070.
Folate => Tetrahydrofolate. Tetrahydrofolate + 2 NADP+ <=> Folate + 2 NADPH + 2 H+ (R00940, EC 1.5.1.3). Catalysed by dihydrofolate reductase: BJD96_07135.
Dihydrofolate <=> Folate. Dihydrofolate + NADP+ <=> Folate + NADPH + H+ (R02236, EC 1.5.1.3). Catalysed by dihydrofolate reductase: BJD96_07135.
4-Amino-5-hydroxymethyl-2-methylpyrimidine => 4-Amino-2-methyl-5-(phosphooxymethyl)pyrimidine. ATP + 4-Amino-5-hydroxymethyl-2-methylpyrimidine <=> ADP + 4-Amino-2-methyl-5-(phosphooxymethyl)pyrimidine (R03471, EC 2.7.1.49). Catalysed by hydroxymethylpyrimidine/phosphomethylpyrimidine kinase: BJD96_04330.
5-(2-Hydroxyethyl)-4-methylthiazole => 4-Methyl-5-(2-phosphooxyethyl)thiazole. ATP + 5-(2-Hydroxyethyl)-4-methylthiazole <=> ADP + 4-Methyl-5-(2-phosphooxyethyl)thiazole (R04448, EC 2.7.1.50). Catalysed by hydroxyethylthiazole kinase: BJD96_04335.
Enzyme N6-(dihydrolipoyl)lysine <=> Enzyme N6-(lipoyl)lysine. Enzyme N6-(dihydrolipoyl)lysine + NAD+ <=> Enzyme N6-(lipoyl)lysine + NADH + H+ (R07618, EC 1.8.1.4). Catalysed by dihydrolipoyl dehydrogenase: BJD96_06760, BJD96_09445.
Pyridoxal <=> Pyridoxal phosphate. ATP + Pyridoxal <=> ADP + Pyridoxal phosphate (R00174, EC 2.7.1.35). Catalysed by pyridoxine kinase: BJD96_11995.
L-Methionine => S-Adenosyl-L-methionine. Orthophosphate + Diphosphate + S-Adenosyl-L-methionine <=> ATP + L-Methionine + H2O (R00177, EC 2.5.1.6). Catalysed by S-adenosylmethionine synthetase: BJD96_05465.
Nicotinate => Nicotinate D-ribonucleotide. Nicotinate D-ribonucleotide + Diphosphate + ADP + Orthophosphate <=> Nicotinate + 5-Phospho-alpha-D-ribose 1-diphosphate + ATP + H2O + H+ (R01724, EC 6.3.4.21). Catalysed by nicotinate phosphoribosyltransferase: BJD96_04815.
Pyridoxine <=> Pyridoxine phosphate. ATP + Pyridoxine <=> ADP + Pyridoxine phosphate (R01909, EC 2.7.1.35). Catalysed by pyridoxine kinase: BJD96_11995.
L-Cysteine => [Enzyme]-S-sulfanylcysteine. [Enzyme]-cysteine + L-Cysteine <=> [Enzyme]-S-sulfanylcysteine + L-Alanine (R07460, EC 2.8.1.7). Catalysed by cysteine desulfurase: BJD96_05795, BJD96_06260.
Octanoic acid => [Lipoyl-carrier protein E2]-N6-octanoyl-L-lysine. ATP + Octanoic acid + Lipoyl-carrier protein E2 <=> [Lipoyl-carrier protein E2]-N6-octanoyl-L-lysine + AMP + Diphosphate (R12429, EC 6.3.1.20). Catalysed by lipoate---protein ligase: BJD96_01270, BJD96_09750.
7,8-Dihydrobiopterin => Tetrahydrobiopterin. Tetrahydrobiopterin + NADP+ <=> 7,8-Dihydrobiopterin + NADPH + H+ (R11765, EC 1.5.1.3). Catalysed by dihydrofolate reductase: BJD96_07135.
THF-polyglutamate <=> THF-polyglutamate. ATP + THF-polyglutamate(n) + L-Glutamate <=> ADP + Orthophosphate + THF-polyglutamate(n+1) (R04241, EC 6.3.2.17). Catalysed by dihydrofolate synthase / folylpolyglutamate synthase: BJD96_06070.

This pathway is Biosynthesis of cofactors - Staphylococcus nepalensis.
KEGG pathway snl01240
Class: Pathway map

Modules complete in this genome
Riboflavin biosynthesis, plants and bacteria, GTP => riboflavin/FMN/FAD (M00125)
Tetrahydrofolate biosynthesis, GTP => THF (M00126)
Adenine ribonucleotide biosynthesis, IMP => ADP,ATP (M00049)
Pyrimidine ribonucleotide biosynthesis, UMP => UDP/UTP,CDP/CTP (M00052)
C1-unit interconversion, prokaryotes (M00140)
Menaquinone biosynthesis, chorismate (+ polyprenyl-PP) => menaquinol (M00116)
Coenzyme A biosynthesis, pantothenate => CoA (M00120)
Siroheme biosynthesis, glutamyl-tRNA => siroheme (M00846)
Lipoic acid biosynthesis, animals and bacteria, octanoyl-ACP => dihydrolipoyl-H => dihydrolipoyl-E2 (M00883)
Molybdenum cofactor biosynthesis, GTP => molybdenum cofactor (M00880)
Heme biosynthesis, bacteria, glutamyl-tRNA => coproporphyrin III => heme (M00926)
Pyridoxal phosphate biosynthesis, R5P + glyceraldehyde-3P + glutamine => pyridoxal-P (M00916)
